One subsystem of SRR9206183.asm1 (Gibbons-Lab/2021_microbiome_course_data), a genome-scale metabolic model of an organism or community that the file does not name: 6 reactions and 6 genes.
The model file names no subsystems; reactions are grouped by the subsystem or pathway that their identifiers have in BiGG, VMH, KEGG or MetaCyc, so a group may be only a fragment of its pathway.

- Crotonoyl-CoA + H+ + NADH → Butanoyl-CoA + NAD+ in the cytosol. Acyl-CoA dehydrogenase (butanoyl-CoA) (EC 1.3.1.44, 1.3.1.9, 1.3.99.2), encoded by k141_34_56. KEGG R01171; MetaNetX MNXR95305.
- H+ + Trans-Hex-2-enoyl-CoA + NADH ⇌ Hexanoyl-CoA (n-C6:0CoA) + NAD+ in the cytosol. Acyl-CoA dehydrogenase (hexanoyl-CoA) (EC 1.3.1.44), encoded by k141_34_56. MetaNetX MNXR95308.
- NAD+ + Octanoyl-CoA (n-C8:0CoA) ⇌ H+ + NADH + Trans-Oct-2-enoyl-CoA in the cytosol. Acyl-CoA dehydrogenase (octanoyl-CoA) (EC 1.3.99.3), encoded by k141_34_56. MetaNetX MNXR95310.
- ATP + CoA + Tetradecanoate (n-C14:0) → AMP + Diphosphate + Tetradecanoyl-CoA (n-C14:0CoA) in the cytosol. Fatty acid  CoA ligase  tetradecanoate, encoded by k141_114_23 or k141_114_53 or k141_26_48 or k141_42_148. MetaNetX MNXR99145.
- NAD+ + Tetradecanoyl-CoA (n-C14:0CoA) ⇌ H+ + NADH + Trans-Tetradec-2-enoyl-CoA in the cytosol. Acyl-CoA dehydrogenase (tetradecanoyl-CoA) (EC 1.3.99.3), encoded by k141_34_56. MetaNetX MNXR95315.
- (S)-3-Hydroxybutanoyl-CoA + 4 H+ → Crotonyl-CoA + H2O in the cytosol. HBCH, encoded by k141_147_22.

Genes: k141_34_56, k141_114_23, k141_114_53, k141_26_48, k141_42_148, k141_147_22

Subsystem: Fatty Acid Degradation